Fructose and mannose metabolism - Bifidobacterium adolescentis 22L
KEGG pathway badl00051
Organism: Bifidobacterium adolescentis 22L (Prokaryotes > Bacteria > Actinomycetota > Bifidobacterium)
Genes are placed on KEGG's reference pathway by orthology. The organism may not use every step.
Class: Metabolism > Carbohydrate metabolism

## Reactions
  D-Fructose => D-Fructose 6-phosphate. ATP + D-Fructose <=> ADP + D-Fructose 6-phosphate (R00760, EC 2.7.1.4). Catalysed by fructokinase: BADO_1147.
  D-Fructose 1,6-bisphosphate <=> D-Glyceraldehyde 3-phosphate. D-Fructose 1,6-bisphosphate <=> Glycerone phosphate + D-Glyceraldehyde 3-phosphate (R01068, EC 4.1.2.13). Catalysed by fructose-bisphosphate aldolase, class II: BADO_0053.
  D-Glyceraldehyde 3-phosphate <=> Glycerone phosphate (R01015, EC 5.3.1.1). Catalysed by triosephosphate isomerase (TIM): BADO_0887.
  D-Fructose 1-phosphate <=> Glycerone phosphate + D-Glyceraldehyde (R02568, EC 4.1.2.13). Catalysed by fructose-bisphosphate aldolase, class II: BADO_0053.
  1,4-beta-D-Mannan => D-Mannose. 1,4-beta-D-Mannan + (n-1) H2O <=> n D-Mannose (R01332, EC 3.2.1.78). Catalysed by mannan endo-1,4-beta-mannosidase: BADO_0083.
  alpha-D-Glucose <=> D-Fructose (R00878, EC 5.3.1.5). Catalysed by xylose isomerase: BADO_0427.
